Arf-GAP with GTPase, ANK repeat and PH domain-containing protein 1 (gene AGAP1, UniProt Q9UPQ3, HMDBP10757, locus 2q37); also called AGAP-1, Centaurin-gamma-2, Cnt-g2, GGAP1, GTP-binding and GTPase-activating protein 1 (part 9 of 11)

Organism: Homo sapiens

Associated metabolites
PA(22:6(4Z,7Z,10Z,13Z,16Z,19Z)/18:3(6Z,9Z,12Z)); PA(22:6(4Z,7Z,10Z,13Z,16Z,19Z)/18:3(9,11,15)-OH(13)); PA(22:6(4Z,7Z,10Z,13Z,16Z,19Z)/18:3(9Z,12Z,15Z)); PA(22:6(4Z,7Z,10Z,13Z,16Z,19Z)/18:4(6Z,9Z,12Z,15Z)); PA(22:6(4Z,7Z,10Z,13Z,16Z,19Z)/20:0); PA(22:6(4Z,7Z,10Z,13Z,16Z,19Z)/20:1(11Z)); PA(22:6(4Z,7Z,10Z,13Z,16Z,19Z)/20:2(11Z,14Z)); PA(22:6(4Z,7Z,10Z,13Z,16Z,19Z)/20:3(5Z,11Z,14Z)-O(8,9)); PA(22:6(4Z,7Z,10Z,13Z,16Z,19Z)/20:3(5Z,8Z,11Z)); PA(22:6(4Z,7Z,10Z,13Z,16Z,19Z)/20:3(5Z,8Z,11Z)-O(14R,15S)); PA(22:6(4Z,7Z,10Z,13Z,16Z,19Z)/20:3(5Z,8Z,14Z)-O(11S,12R)); PA(22:6(4Z,7Z,10Z,13Z,16Z,19Z)/20:3(6,8,11)-OH(5)); PA(22:6(4Z,7Z,10Z,13Z,16Z,19Z)/20:3(8Z,11Z,14Z)); PA(22:6(4Z,7Z,10Z,13Z,16Z,19Z)/20:3(8Z,11Z,14Z)-2OH(5,6)); PA(22:6(4Z,7Z,10Z,13Z,16Z,19Z)/20:3(8Z,11Z,14Z)-O(5,6)); PA(22:6(4Z,7Z,10Z,13Z,16Z,19Z)/20:4(5E,8Z,12Z,14Z)-OH(11R)); PA(22:6(4Z,7Z,10Z,13Z,16Z,19Z)/20:4(5Z,7E,11Z,14Z)-OH(9)); PA(22:6(4Z,7Z,10Z,13Z,16Z,19Z)/20:4(5Z,8Z,10E,14Z)-OH(12S)); PA(22:6(4Z,7Z,10Z,13Z,16Z,19Z)/20:4(5Z,8Z,11Z,13E)+=O(15)); PA(22:6(4Z,7Z,10Z,13Z,16Z,19Z)/20:4(5Z,8Z,11Z,13E)-OH(15S)); PA(22:6(4Z,7Z,10Z,13Z,16Z,19Z)/20:4(5Z,8Z,11Z,14Z)); PA(22:6(4Z,7Z,10Z,13Z,16Z,19Z)/20:4(5Z,8Z,11Z,14Z)-OH(16R)); PA(22:6(4Z,7Z,10Z,13Z,16Z,19Z)/20:4(5Z,8Z,11Z,14Z)-OH(17)); PA(22:6(4Z,7Z,10Z,13Z,16Z,19Z)/20:4(5Z,8Z,11Z,14Z)-OH(18R)); PA(22:6(4Z,7Z,10Z,13Z,16Z,19Z)/20:4(5Z,8Z,11Z,14Z)-OH(19S)); PA(22:6(4Z,7Z,10Z,13Z,16Z,19Z)/20:4(5Z,8Z,11Z,14Z)-OH(20)); PA(22:6(4Z,7Z,10Z,13Z,16Z,19Z)/20:4(6E,8Z,11Z,13E)-2OH(5S,15S)); PA(22:6(4Z,7Z,10Z,13Z,16Z,19Z)/20:4(6E,8Z,11Z,14Z)+=O(5)); PA(22:6(4Z,7Z,10Z,13Z,16Z,19Z)/20:4(6E,8Z,11Z,14Z)-OH(5S)); PA(22:6(4Z,7Z,10Z,13Z,16Z,19Z)/20:4(6Z,8E,10E,14Z)-2OH(5S,12R)); PA(22:6(4Z,7Z,10Z,13Z,16Z,19Z)/20:4(7E,9E,11Z,13E)-3OH(5S,6R,15S)); PA(22:6(4Z,7Z,10Z,13Z,16Z,19Z)/20:4(8Z,11Z,14Z,17Z)); PA(22:6(4Z,7Z,10Z,13Z,16Z,19Z)/20:4(8Z,11Z,14Z,17Z)-2OH(5S,6R)); PA(22:6(4Z,7Z,10Z,13Z,16Z,19Z)/20:5(5Z,8Z,10E,14Z,17Z)-OH(12)); PA(22:6(4Z,7Z,10Z,13Z,16Z,19Z)/20:5(5Z,8Z,11Z,14Z,16E)-OH(18)); PA(22:6(4Z,7Z,10Z,13Z,16Z,19Z)/20:5(5Z,8Z,11Z,14Z,16E)-OH(18R)); PA(22:6(4Z,7Z,10Z,13Z,16Z,19Z)/20:5(5Z,8Z,11Z,14Z,17Z)); PA(22:6(4Z,7Z,10Z,13Z,16Z,19Z)/20:5(6E,8Z,11Z,14Z,17Z)-OH(5)); PA(22:6(4Z,7Z,10Z,13Z,16Z,19Z)/20:5(7Z,9Z,11E,13E,17Z)-3OH(5,6,15)); PA(22:6(4Z,7Z,10Z,13Z,16Z,19Z)/22:0); PA(22:6(4Z,7Z,10Z,13Z,16Z,19Z)/22:1(13Z)); PA(22:6(4Z,7Z,10Z,13Z,16Z,19Z)/22:2(13Z,16Z)); PA(22:6(4Z,7Z,10Z,13Z,16Z,19Z)/22:4(7Z,10Z,13Z,16Z)); PA(22:6(4Z,7Z,10Z,13Z,16Z,19Z)/22:5(4Z,7Z,10Z,13Z,16Z)); PA(22:6(4Z,7Z,10Z,13Z,16Z,19Z)/22:5(4Z,7Z,10Z,13Z,19Z)-O(16,17)); PA(22:6(4Z,7Z,10Z,13Z,16Z,19Z)/22:5(7Z,10Z,13Z,16Z,19Z)); PA(22:6(4Z,7Z,10Z,13Z,16Z,19Z)/22:6(4Z,7Z,10Z,12E,16Z,19Z)-OH(14)); PA(22:6(4Z,7Z,10Z,13Z,16Z,19Z)/22:6(4Z,7Z,10Z,13E,15E,19Z)-OH(17)); PA(22:6(4Z,7Z,10Z,13Z,16Z,19Z)/22:6(4Z,7Z,10Z,13Z,16Z,19Z)); PA(22:6(4Z,7Z,10Z,13Z,16Z,19Z)/22:6(4Z,7Z,11E,13Z,15E,19Z)-2OH(10S,17)); PA(22:6(4Z,7Z,10Z,13Z,16Z,19Z)/22:6(4Z,8Z,10Z,13Z,16Z,19Z)-OH(7)); PA(22:6(4Z,7Z,10Z,13Z,16Z,19Z)/22:6(5Z,7Z,10Z,13Z,16Z,19Z)-OH(4)); PA(22:6(4Z,7Z,10Z,13Z,16Z,19Z)/22:6(5Z,8E,10Z,13Z,15E,19Z)-2OH(7S, 17S)); PA(22:6(4Z,7Z,10Z,13Z,16Z,19Z)/24:0); PA(22:6(4Z,7Z,10Z,13Z,16Z,19Z)/24:1(15Z)); PA(22:6(4Z,7Z,10Z,13Z,16Z,19Z)/5-iso PGF2VI); PA(22:6(4Z,7Z,10Z,13Z,16Z,19Z)/6 keto-PGF1alpha); PA(22:6(4Z,7Z,10Z,13Z,16Z,19Z)/LTE4); PA(22:6(4Z,7Z,10Z,13Z,16Z,19Z)/PGD1); PA(22:6(4Z,7Z,10Z,13Z,16Z,19Z)/PGD2); PA(22:6(4Z,7Z,10Z,13Z,16Z,19Z)/PGE1); PA(22:6(4Z,7Z,10Z,13Z,16Z,19Z)/PGE2); PA(22:6(4Z,7Z,10Z,13Z,16Z,19Z)/PGF1alpha); PA(22:6(4Z,7Z,10Z,13Z,16Z,19Z)/PGF2alpha); PA(22:6(4Z,7Z,10Z,13Z,16Z,19Z)/PGJ2); PA(22:6(4Z,7Z,10Z,13Z,16Z,19Z)/TXB2); PA(22:6(4Z,7Z,11E,13Z,15E,19Z)-2OH(10S,17)/10:0); PA(22:6(4Z,7Z,11E,13Z,15E,19Z)-2OH(10S,17)/12:0); PA(22:6(4Z,7Z,11E,13Z,15E,19Z)-2OH(10S,17)/13:0); PA(22:6(4Z,7Z,11E,13Z,15E,19Z)-2OH(10S,17)/14:0); PA(22:6(4Z,7Z,11E,13Z,15E,19Z)-2OH(10S,17)/14:1(9Z)); PA(22:6(4Z,7Z,11E,13Z,15E,19Z)-2OH(10S,17)/15:0); PA(22:6(4Z,7Z,11E,13Z,15E,19Z)-2OH(10S,17)/16:0); PA(22:6(4Z,7Z,11E,13Z,15E,19Z)-2OH(10S,17)/16:1(9Z)); PA(22:6(4Z,7Z,11E,13Z,15E,19Z)-2OH(10S,17)/17:0); PA(22:6(4Z,7Z,11E,13Z,15E,19Z)-2OH(10S,17)/18:0); PA(22:6(4Z,7Z,11E,13Z,15E,19Z)-2OH(10S,17)/18:1(11Z)); PA(22:6(4Z,7Z,11E,13Z,15E,19Z)-2OH(10S,17)/18:1(9Z)); PA(22:6(4Z,7Z,11E,13Z,15E,19Z)-2OH(10S,17)/18:2(9Z,11Z)); PA(22:6(4Z,7Z,11E,13Z,15E,19Z)-2OH(10S,17)/18:2(9Z,12Z)); PA(22:6(4Z,7Z,11E,13Z,15E,19Z)-2OH(10S,17)/18:3(6Z,9Z,12Z)); PA(22:6(4Z,7Z,11E,13Z,15E,19Z)-2OH(10S,17)/18:3(9Z,12Z,15Z)); PA(22:6(4Z,7Z,11E,13Z,15E,19Z)-2OH(10S,17)/18:4(6Z,9Z,12Z,15Z)); PA(22:6(4Z,7Z,11E,13Z,15E,19Z)-2OH(10S,17)/19:0); PA(22:6(4Z,7Z,11E,13Z,15E,19Z)-2OH(10S,17)/19:2(10Z,13Z)); PA(22:6(4Z,7Z,11E,13Z,15E,19Z)-2OH(10S,17)/20:0); PA(22:6(4Z,7Z,11E,13Z,15E,19Z)-2OH(10S,17)/20:1(11Z)); PA(22:6(4Z,7Z,11E,13Z,15E,19Z)-2OH(10S,17)/20:2(11Z,14Z)); PA(22:6(4Z,7Z,11E,13Z,15E,19Z)-2OH(10S,17)/20:3(5Z,8Z,11Z)); PA(22:6(4Z,7Z,11E,13Z,15E,19Z)-2OH(10S,17)/20:3(8Z,11Z,14Z)); PA(22:6(4Z,7Z,11E,13Z,15E,19Z)-2OH(10S,17)/20:4(5Z,8Z,11Z,14Z)); PA(22:6(4Z,7Z,11E,13Z,15E,19Z)-2OH(10S,17)/20:4(8Z,11Z,14Z,17Z)); PA(22:6(4Z,7Z,11E,13Z,15E,19Z)-2OH(10S,17)/20:5(5Z,8Z,11Z,14Z,17Z)); PA(22:6(4Z,7Z,11E,13Z,15E,19Z)-2OH(10S,17)/21:0); PA(22:6(4Z,7Z,11E,13Z,15E,19Z)-2OH(10S,17)/22:0); PA(22:6(4Z,7Z,11E,13Z,15E,19Z)-2OH(10S,17)/22:1(13Z)); PA(22:6(4Z,7Z,11E,13Z,15E,19Z)-2OH(10S,17)/22:2(13Z,16Z)); PA(22:6(4Z,7Z,11E,13Z,15E,19Z)-2OH(10S,17)/22:4(7Z,10Z,13Z,16Z)); PA(22:6(4Z,7Z,11E,13Z,15E,19Z)-2OH(10S,17)/22:5(4Z,7Z,10Z,13Z,16Z)); PA(22:6(4Z,7Z,11E,13Z,15E,19Z)-2OH(10S,17)/22:5(7Z,10Z,13Z,16Z,19Z)); PA(22:6(4Z,7Z,11E,13Z,15E,19Z)-2OH(10S,17)/22:6(4Z,7Z,10Z,13Z,16Z,19Z)); PA(22:6(4Z,7Z,11E,13Z,15E,19Z)-2OH(10S,17)/24:0); PA(22:6(4Z,7Z,11E,13Z,15E,19Z)-2OH(10S,17)/24:1(15Z)); PA(22:6(4Z,7Z,11E,13Z,15E,19Z)-2OH(10S,17)/2:0); PA(22:6(4Z,7Z,11E,13Z,15E,19Z)-2OH(10S,17)/8:0); PA(22:6(4Z,7Z,11E,13Z,15E,19Z)-2OH(10S,17)/a-13:0); PA(22:6(4Z,7Z,11E,13Z,15E,19Z)-2OH(10S,17)/a-15:0); PA(22:6(4Z,7Z,11E,13Z,15E,19Z)-2OH(10S,17)/a-17:0); PA(22:6(4Z,7Z,11E,13Z,15E,19Z)-2OH(10S,17)/a-21:0); PA(22:6(4Z,7Z,11E,13Z,15E,19Z)-2OH(10S,17)/a-25:0); PA(22:6(4Z,7Z,11E,13Z,15E,19Z)-2OH(10S,17)/i-12:0); PA(22:6(4Z,7Z,11E,13Z,15E,19Z)-2OH(10S,17)/i-13:0); PA(22:6(4Z,7Z,11E,13Z,15E,19Z)-2OH(10S,17)/i-14:0); PA(22:6(4Z,7Z,11E,13Z,15E,19Z)-2OH(10S,17)/i-15:0); PA(22:6(4Z,7Z,11E,13Z,15E,19Z)-2OH(10S,17)/i-16:0); PA(22:6(4Z,7Z,11E,13Z,15E,19Z)-2OH(10S,17)/i-17:0); PA(22:6(4Z,7Z,11E,13Z,15E,19Z)-2OH(10S,17)/i-18:0); PA(22:6(4Z,7Z,11E,13Z,15E,19Z)-2OH(10S,17)/i-19:0); PA(22:6(4Z,7Z,11E,13Z,15E,19Z)-2OH(10S,17)/i-20:0); PA(22:6(4Z,7Z,11E,13Z,15E,19Z)-2OH(10S,17)/i-21:0); PA(22:6(4Z,7Z,11E,13Z,15E,19Z)-2OH(10S,17)/i-22:0); PA(22:6(4Z,7Z,11E,13Z,15E,19Z)-2OH(10S,17)/i-24:0); PA(22:6(4Z,7Z,11E,13Z,15E,19Z)-2OH(10S,17)/P-16:0); PA(22:6(4Z,8Z,10Z,13Z,16Z,19Z)-OH(7)/10:0); PA(22:6(4Z,8Z,10Z,13Z,16Z,19Z)-OH(7)/12:0); PA(22:6(4Z,8Z,10Z,13Z,16Z,19Z)-OH(7)/13:0); PA(22:6(4Z,8Z,10Z,13Z,16Z,19Z)-OH(7)/14:0); PA(22:6(4Z,8Z,10Z,13Z,16Z,19Z)-OH(7)/14:1(9Z)); PA(22:6(4Z,8Z,10Z,13Z,16Z,19Z)-OH(7)/15:0); PA(22:6(4Z,8Z,10Z,13Z,16Z,19Z)-OH(7)/16:0); PA(22:6(4Z,8Z,10Z,13Z,16Z,19Z)-OH(7)/16:1(9Z)); PA(22:6(4Z,8Z,10Z,13Z,16Z,19Z)-OH(7)/17:0); PA(22:6(4Z,8Z,10Z,13Z,16Z,19Z)-OH(7)/18:0); PA(22:6(4Z,8Z,10Z,13Z,16Z,19Z)-OH(7)/18:1(11Z)); PA(22:6(4Z,8Z,10Z,13Z,16Z,19Z)-OH(7)/18:1(9Z)); PA(22:6(4Z,8Z,10Z,13Z,16Z,19Z)-OH(7)/18:2(9Z,11Z)); PA(22:6(4Z,8Z,10Z,13Z,16Z,19Z)-OH(7)/18:2(9Z,12Z)); PA(22:6(4Z,8Z,10Z,13Z,16Z,19Z)-OH(7)/18:3(6Z,9Z,12Z)); PA(22:6(4Z,8Z,10Z,13Z,16Z,19Z)-OH(7)/18:3(9Z,12Z,15Z)); PA(22:6(4Z,8Z,10Z,13Z,16Z,19Z)-OH(7)/18:4(6Z,9Z,12Z,15Z)); PA(22:6(4Z,8Z,10Z,13Z,16Z,19Z)-OH(7)/19:0); PA(22:6(4Z,8Z,10Z,13Z,16Z,19Z)-OH(7)/19:2(10Z,13Z)); PA(22:6(4Z,8Z,10Z,13Z,16Z,19Z)-OH(7)/20:0); PA(22:6(4Z,8Z,10Z,13Z,16Z,19Z)-OH(7)/20:1(11Z)); PA(22:6(4Z,8Z,10Z,13Z,16Z,19Z)-OH(7)/20:2(11Z,14Z)); PA(22:6(4Z,8Z,10Z,13Z,16Z,19Z)-OH(7)/20:3(5Z,8Z,11Z)); PA(22:6(4Z,8Z,10Z,13Z,16Z,19Z)-OH(7)/20:3(8Z,11Z,14Z)); PA(22:6(4Z,8Z,10Z,13Z,16Z,19Z)-OH(7)/20:4(5Z,8Z,11Z,14Z)); PA(22:6(4Z,8Z,10Z,13Z,16Z,19Z)-OH(7)/20:4(8Z,11Z,14Z,17Z)); PA(22:6(4Z,8Z,10Z,13Z,16Z,19Z)-OH(7)/20:5(5Z,8Z,11Z,14Z,17Z)); PA(22:6(4Z,8Z,10Z,13Z,16Z,19Z)-OH(7)/21:0); PA(22:6(4Z,8Z,10Z,13Z,16Z,19Z)-OH(7)/22:0); PA(22:6(4Z,8Z,10Z,13Z,16Z,19Z)-OH(7)/22:1(13Z)); PA(22:6(4Z,8Z,10Z,13Z,16Z,19Z)-OH(7)/22:2(13Z,16Z)); PA(22:6(4Z,8Z,10Z,13Z,16Z,19Z)-OH(7)/22:4(7Z,10Z,13Z,16Z)); PA(22:6(4Z,8Z,10Z,13Z,16Z,19Z)-OH(7)/22:5(4Z,7Z,10Z,13Z,16Z)); PA(22:6(4Z,8Z,10Z,13Z,16Z,19Z)-OH(7)/22:5(7Z,10Z,13Z,16Z,19Z)); PA(22:6(4Z,8Z,10Z,13Z,16Z,19Z)-OH(7)/22:6(4Z,7Z,10Z,13Z,16Z,19Z)); PA(22:6(4Z,8Z,10Z,13Z,16Z,19Z)-OH(7)/24:0); PA(22:6(4Z,8Z,10Z,13Z,16Z,19Z)-OH(7)/24:1(15Z)); PA(22:6(4Z,8Z,10Z,13Z,16Z,19Z)-OH(7)/2:0); PA(22:6(4Z,8Z,10Z,13Z,16Z,19Z)-OH(7)/8:0); PA(22:6(4Z,8Z,10Z,13Z,16Z,19Z)-OH(7)/a-13:0); PA(22:6(4Z,8Z,10Z,13Z,16Z,19Z)-OH(7)/a-15:0); PA(22:6(4Z,8Z,10Z,13Z,16Z,19Z)-OH(7)/a-17:0); PA(22:6(4Z,8Z,10Z,13Z,16Z,19Z)-OH(7)/a-21:0); PA(22:6(4Z,8Z,10Z,13Z,16Z,19Z)-OH(7)/a-25:0); PA(22:6(4Z,8Z,10Z,13Z,16Z,19Z)-OH(7)/i-12:0); PA(22:6(4Z,8Z,10Z,13Z,16Z,19Z)-OH(7)/i-13:0); PA(22:6(4Z,8Z,10Z,13Z,16Z,19Z)-OH(7)/i-14:0); PA(22:6(4Z,8Z,10Z,13Z,16Z,19Z)-OH(7)/i-15:0); PA(22:6(4Z,8Z,10Z,13Z,16Z,19Z)-OH(7)/i-16:0); PA(22:6(4Z,8Z,10Z,13Z,16Z,19Z)-OH(7)/i-17:0); PA(22:6(4Z,8Z,10Z,13Z,16Z,19Z)-OH(7)/i-18:0); PA(22:6(4Z,8Z,10Z,13Z,16Z,19Z)-OH(7)/i-19:0); PA(22:6(4Z,8Z,10Z,13Z,16Z,19Z)-OH(7)/i-20:0); PA(22:6(4Z,8Z,10Z,13Z,16Z,19Z)-OH(7)/i-21:0); PA(22:6(4Z,8Z,10Z,13Z,16Z,19Z)-OH(7)/i-22:0); PA(22:6(4Z,8Z,10Z,13Z,16Z,19Z)-OH(7)/i-24:0); PA(22:6(4Z,8Z,10Z,13Z,16Z,19Z)-OH(7)/P-16:0); PA(22:6(5Z,7Z,10Z,13Z,16Z,19Z)-OH(4)/10:0); PA(22:6(5Z,7Z,10Z,13Z,16Z,19Z)-OH(4)/12:0); PA(22:6(5Z,7Z,10Z,13Z,16Z,19Z)-OH(4)/13:0); PA(22:6(5Z,7Z,10Z,13Z,16Z,19Z)-OH(4)/14:0); PA(22:6(5Z,7Z,10Z,13Z,16Z,19Z)-OH(4)/14:1(9Z)); PA(22:6(5Z,7Z,10Z,13Z,16Z,19Z)-OH(4)/15:0); PA(22:6(5Z,7Z,10Z,13Z,16Z,19Z)-OH(4)/16:0); PA(22:6(5Z,7Z,10Z,13Z,16Z,19Z)-OH(4)/16:1(9Z)); PA(22:6(5Z,7Z,10Z,13Z,16Z,19Z)-OH(4)/17:0); PA(22:6(5Z,7Z,10Z,13Z,16Z,19Z)-OH(4)/18:0); PA(22:6(5Z,7Z,10Z,13Z,16Z,19Z)-OH(4)/18:1(11Z)); PA(22:6(5Z,7Z,10Z,13Z,16Z,19Z)-OH(4)/18:1(9Z)); PA(22:6(5Z,7Z,10Z,13Z,16Z,19Z)-OH(4)/18:2(9Z,11Z)); PA(22:6(5Z,7Z,10Z,13Z,16Z,19Z)-OH(4)/18:2(9Z,12Z)); PA(22:6(5Z,7Z,10Z,13Z,16Z,19Z)-OH(4)/18:3(6Z,9Z,12Z)); PA(22:6(5Z,7Z,10Z,13Z,16Z,19Z)-OH(4)/18:3(9Z,12Z,15Z)); PA(22:6(5Z,7Z,10Z,13Z,16Z,19Z)-OH(4)/18:4(6Z,9Z,12Z,15Z)); PA(22:6(5Z,7Z,10Z,13Z,16Z,19Z)-OH(4)/19:0); PA(22:6(5Z,7Z,10Z,13Z,16Z,19Z)-OH(4)/19:2(10Z,13Z)); PA(22:6(5Z,7Z,10Z,13Z,16Z,19Z)-OH(4)/20:0); PA(22:6(5Z,7Z,10Z,13Z,16Z,19Z)-OH(4)/20:1(11Z)); PA(22:6(5Z,7Z,10Z,13Z,16Z,19Z)-OH(4)/20:2(11Z,14Z)); PA(22:6(5Z,7Z,10Z,13Z,16Z,19Z)-OH(4)/20:3(5Z,8Z,11Z)); PA(22:6(5Z,7Z,10Z,13Z,16Z,19Z)-OH(4)/20:3(8Z,11Z,14Z)); PA(22:6(5Z,7Z,10Z,13Z,16Z,19Z)-OH(4)/20:4(5Z,8Z,11Z,14Z)); PA(22:6(5Z,7Z,10Z,13Z,16Z,19Z)-OH(4)/20:4(8Z,11Z,14Z,17Z)); PA(22:6(5Z,7Z,10Z,13Z,16Z,19Z)-OH(4)/20:5(5Z,8Z,11Z,14Z,17Z)); PA(22:6(5Z,7Z,10Z,13Z,16Z,19Z)-OH(4)/21:0); PA(22:6(5Z,7Z,10Z,13Z,16Z,19Z)-OH(4)/22:0); PA(22:6(5Z,7Z,10Z,13Z,16Z,19Z)-OH(4)/22:1(13Z)); PA(22:6(5Z,7Z,10Z,13Z,16Z,19Z)-OH(4)/22:2(13Z,16Z)); PA(22:6(5Z,7Z,10Z,13Z,16Z,19Z)-OH(4)/22:4(7Z,10Z,13Z,16Z)); PA(22:6(5Z,7Z,10Z,13Z,16Z,19Z)-OH(4)/22:5(4Z,7Z,10Z,13Z,16Z)); PA(22:6(5Z,7Z,10Z,13Z,16Z,19Z)-OH(4)/22:5(7Z,10Z,13Z,16Z,19Z)); PA(22:6(5Z,7Z,10Z,13Z,16Z,19Z)-OH(4)/22:6(4Z,7Z,10Z,13Z,16Z,19Z)); PA(22:6(5Z,7Z,10Z,13Z,16Z,19Z)-OH(4)/24:0); PA(22:6(5Z,7Z,10Z,13Z,16Z,19Z)-OH(4)/24:1(15Z)); PA(22:6(5Z,7Z,10Z,13Z,16Z,19Z)-OH(4)/8:0); PA(22:6(5Z,7Z,10Z,13Z,16Z,19Z)-OH(4)/a-13:0); PA(22:6(5Z,7Z,10Z,13Z,16Z,19Z)-OH(4)/a-15:0); PA(22:6(5Z,7Z,10Z,13Z,16Z,19Z)-OH(4)/a-17:0); PA(22:6(5Z,7Z,10Z,13Z,16Z,19Z)-OH(4)/a-21:0); PA(22:6(5Z,7Z,10Z,13Z,16Z,19Z)-OH(4)/a-25:0); PA(22:6(5Z,7Z,10Z,13Z,16Z,19Z)-OH(4)/i-12:0); PA(22:6(5Z,7Z,10Z,13Z,16Z,19Z)-OH(4)/i-13:0); PA(22:6(5Z,7Z,10Z,13Z,16Z,19Z)-OH(4)/i-14:0); PA(22:6(5Z,7Z,10Z,13Z,16Z,19Z)-OH(4)/i-15:0); PA(22:6(5Z,7Z,10Z,13Z,16Z,19Z)-OH(4)/i-16:0); PA(22:6(5Z,7Z,10Z,13Z,16Z,19Z)-OH(4)/i-17:0); PA(22:6(5Z,7Z,10Z,13Z,16Z,19Z)-OH(4)/i-18:0); PA(22:6(5Z,7Z,10Z,13Z,16Z,19Z)-OH(4)/i-19:0); PA(22:6(5Z,7Z,10Z,13Z,16Z,19Z)-OH(4)/i-20:0); PA(22:6(5Z,7Z,10Z,13Z,16Z,19Z)-OH(4)/i-21:0); PA(22:6(5Z,7Z,10Z,13Z,16Z,19Z)-OH(4)/i-22:0); PA(22:6(5Z,7Z,10Z,13Z,16Z,19Z)-OH(4)/i-24:0); PA(22:6(5Z,7Z,10Z,13Z,16Z,19Z)-OH(4)/P-16:0); PA(22:6(5Z,8E,10Z,13Z,15E,19Z)-2OH(7S, 17S)/10:0); PA(22:6(5Z,8E,10Z,13Z,15E,19Z)-2OH(7S, 17S)/12:0); PA(22:6(5Z,8E,10Z,13Z,15E,19Z)-2OH(7S, 17S)/13:0); PA(22:6(5Z,8E,10Z,13Z,15E,19Z)-2OH(7S, 17S)/14:0); PA(22:6(5Z,8E,10Z,13Z,15E,19Z)-2OH(7S, 17S)/14:1(9Z)); PA(22:6(5Z,8E,10Z,13Z,15E,19Z)-2OH(7S, 17S)/15:0); PA(22:6(5Z,8E,10Z,13Z,15E,19Z)-2OH(7S, 17S)/16:0); PA(22:6(5Z,8E,10Z,13Z,15E,19Z)-2OH(7S, 17S)/16:1(9Z)); PA(22:6(5Z,8E,10Z,13Z,15E,19Z)-2OH(7S, 17S)/17:0); PA(22:6(5Z,8E,10Z,13Z,15E,19Z)-2OH(7S, 17S)/18:0); PA(22:6(5Z,8E,10Z,13Z,15E,19Z)-2OH(7S, 17S)/18:1(11Z)); PA(22:6(5Z,8E,10Z,13Z,15E,19Z)-2OH(7S, 17S)/18:1(9Z)); PA(22:6(5Z,8E,10Z,13Z,15E,19Z)-2OH(7S, 17S)/18:2(9Z,11Z)); PA(22:6(5Z,8E,10Z,13Z,15E,19Z)-2OH(7S, 17S)/18:2(9Z,12Z)); PA(22:6(5Z,8E,10Z,13Z,15E,19Z)-2OH(7S, 17S)/18:3(6Z,9Z,12Z)); PA(22:6(5Z,8E,10Z,13Z,15E,19Z)-2OH(7S, 17S)/18:3(9Z,12Z,15Z)); PA(22:6(5Z,8E,10Z,13Z,15E,19Z)-2OH(7S, 17S)/18:4(6Z,9Z,12Z,15Z)); PA(22:6(5Z,8E,10Z,13Z,15E,19Z)-2OH(7S, 17S)/19:0); PA(22:6(5Z,8E,10Z,13Z,15E,19Z)-2OH(7S, 17S)/19:2(10Z,13Z)); PA(22:6(5Z,8E,10Z,13Z,15E,19Z)-2OH(7S, 17S)/20:0); PA(22:6(5Z,8E,10Z,13Z,15E,19Z)-2OH(7S, 17S)/20:1(11Z)); PA(22:6(5Z,8E,10Z,13Z,15E,19Z)-2OH(7S, 17S)/20:2(11Z,14Z)); PA(22:6(5Z,8E,10Z,13Z,15E,19Z)-2OH(7S, 17S)/20:3(5Z,8Z,11Z)); PA(22:6(5Z,8E,10Z,13Z,15E,19Z)-2OH(7S, 17S)/20:3(8Z,11Z,14Z)); PA(22:6(5Z,8E,10Z,13Z,15E,19Z)-2OH(7S, 17S)/20:4(5Z,8Z,11Z,14Z)); PA(22:6(5Z,8E,10Z,13Z,15E,19Z)-2OH(7S, 17S)/20:4(8Z,11Z,14Z,17Z)); PA(22:6(5Z,8E,10Z,13Z,15E,19Z)-2OH(7S, 17S)/20:5(5Z,8Z,11Z,14Z,17Z)); PA(22:6(5Z,8E,10Z,13Z,15E,19Z)-2OH(7S, 17S)/21:0); PA(22:6(5Z,8E,10Z,13Z,15E,19Z)-2OH(7S, 17S)/22:0); PA(22:6(5Z,8E,10Z,13Z,15E,19Z)-2OH(7S, 17S)/22:1(13Z)); PA(22:6(5Z,8E,10Z,13Z,15E,19Z)-2OH(7S, 17S)/22:2(13Z,16Z)); PA(22:6(5Z,8E,10Z,13Z,15E,19Z)-2OH(7S, 17S)/22:4(7Z,10Z,13Z,16Z)); PA(22:6(5Z,8E,10Z,13Z,15E,19Z)-2OH(7S, 17S)/22:5(4Z,7Z,10Z,13Z,16Z)); PA(22:6(5Z,8E,10Z,13Z,15E,19Z)-2OH(7S, 17S)/22:5(7Z,10Z,13Z,16Z,19Z)); PA(22:6(5Z,8E,10Z,13Z,15E,19Z)-2OH(7S, 17S)/22:6(4Z,7Z,10Z,13Z,16Z,19Z)); PA(22:6(5Z,8E,10Z,13Z,15E,19Z)-2OH(7S, 17S)/24:0); PA(22:6(5Z,8E,10Z,13Z,15E,19Z)-2OH(7S, 17S)/24:1(15Z)); PA(22:6(5Z,8E,10Z,13Z,15E,19Z)-2OH(7S, 17S)/2:0); PA(22:6(5Z,8E,10Z,13Z,15E,19Z)-2OH(7S, 17S)/8:0); PA(22:6(5Z,8E,10Z,13Z,15E,19Z)-2OH(7S, 17S)/a-13:0); PA(22:6(5Z,8E,10Z,13Z,15E,19Z)-2OH(7S, 17S)/a-15:0); PA(22:6(5Z,8E,10Z,13Z,15E,19Z)-2OH(7S, 17S)/a-17:0); PA(22:6(5Z,8E,10Z,13Z,15E,19Z)-2OH(7S, 17S)/a-21:0); PA(22:6(5Z,8E,10Z,13Z,15E,19Z)-2OH(7S, 17S)/a-25:0); PA(22:6(5Z,8E,10Z,13Z,15E,19Z)-2OH(7S, 17S)/i-12:0); PA(22:6(5Z,8E,10Z,13Z,15E,19Z)-2OH(7S, 17S)/i-13:0); PA(22:6(5Z,8E,10Z,13Z,15E,19Z)-2OH(7S, 17S)/i-14:0); PA(22:6(5Z,8E,10Z,13Z,15E,19Z)-2OH(7S, 17S)/i-15:0); PA(22:6(5Z,8E,10Z,13Z,15E,19Z)-2OH(7S, 17S)/i-16:0); PA(22:6(5Z,8E,10Z,13Z,15E,19Z)-2OH(7S, 17S)/i-17:0); PA(22:6(5Z,8E,10Z,13Z,15E,19Z)-2OH(7S, 17S)/i-18:0); PA(22:6(5Z,8E,10Z,13Z,15E,19Z)-2OH(7S, 17S)/i-19:0); PA(22:6(5Z,8E,10Z,13Z,15E,19Z)-2OH(7S, 17S)/i-20:0); PA(22:6(5Z,8E,10Z,13Z,15E,19Z)-2OH(7S, 17S)/i-21:0); PA(22:6(5Z,8E,10Z,13Z,15E,19Z)-2OH(7S, 17S)/i-22:0); PA(22:6(5Z,8E,10Z,13Z,15E,19Z)-2OH(7S, 17S)/i-24:0); PA(22:6(5Z,8E,10Z,13Z,15E,19Z)-2OH(7S, 17S)/P-16:0); PA(24:0/14:0); PA(24:0/14:1(9Z)); PA(24:0/15:0); PA(24:0/16:0); PA(24:0/16:1(9Z)); PA(24:0/18:0); PA(24:0/18:1(11Z)); PA(24:0/18:1(12Z)-2OH(9,10)); PA(24:0/18:1(12Z)-O(9S,10R)); PA(24:0/18:1(9Z)); PA(24:0/18:1(9Z)-O(12,13)); PA(24:0/18:2(10E,12Z)+=O(9)); PA(24:0/18:2(9Z,11E)+=O(13)); PA(24:0/18:2(9Z,12Z)); PA(24:0/18:3(10,12,15)-OH(9)); PA(24:0/18:3(6Z,9Z,12Z)); PA(24:0/18:3(9,11,15)-OH(13)); PA(24:0/18:3(9Z,12Z,15Z)); PA(24:0/18:4(6Z,9Z,12Z,15Z)); PA(24:0/20:0); PA(24:0/20:1(11Z)); PA(24:0/20:2(11Z,14Z)); PA(24:0/20:3(5Z,11Z,14Z)-O(8,9)); PA(24:0/20:3(5Z,8Z,11Z)); PA(24:0/20:3(5Z,8Z,11Z)-O(14R,15S)); PA(24:0/20:3(5Z,8Z,14Z)-O(11S,12R)); PA(24:0/20:3(6,8,11)-OH(5)); PA(24:0/20:3(8Z,11Z,14Z)); PA(24:0/20:3(8Z,11Z,14Z)-2OH(5,6)); PA(24:0/20:3(8Z,11Z,14Z)-O(5,6)); PA(24:0/20:4(5E,8Z,12Z,14Z)-OH(11R)); PA(24:0/20:4(5Z,7E,11Z,14Z)-OH(9)); PA(24:0/20:4(5Z,8Z,10E,14Z)-OH(12S)); PA(24:0/20:4(5Z,8Z,11Z,13E)+=O(15)); PA(24:0/20:4(5Z,8Z,11Z,13E)-OH(15S)); PA(24:0/20:4(5Z,8Z,11Z,14Z)); PA(24:0/20:4(5Z,8Z,11Z,14Z)-OH(16R)); PA(24:0/20:4(5Z,8Z,11Z,14Z)-OH(17)); PA(24:0/20:4(5Z,8Z,11Z,14Z)-OH(18R)); PA(24:0/20:4(5Z,8Z,11Z,14Z)-OH(19S)); PA(24:0/20:4(5Z,8Z,11Z,14Z)-OH(20)); PA(24:0/20:4(6E,8Z,11Z,13E)-2OH(5S,15S)); PA(24:0/20:4(6E,8Z,11Z,14Z)+=O(5)); PA(24:0/20:4(6E,8Z,11Z,14Z)-OH(5S)); PA(24:0/20:4(6Z,8E,10E,14Z)-2OH(5S,12R)); PA(24:0/20:4(7E,9E,11Z,13E)-3OH(5S,6R,15S)); PA(24:0/20:4(8Z,11Z,14Z,17Z)); PA(24:0/20:4(8Z,11Z,14Z,17Z)-2OH(5S,6R)); PA(24:0/20:5(5Z,8Z,10E,14Z,17Z)-OH(12)); PA(24:0/20:5(5Z,8Z,11Z,14Z,16E)-OH(18)); PA(24:0/20:5(5Z,8Z,11Z,14Z,16E)-OH(18R)); PA(24:0/20:5(5Z,8Z,11Z,14Z,17Z)); PA(24:0/20:5(6E,8Z,11Z,14Z,17Z)-OH(5)); PA(24:0/20:5(7Z,9Z,11E,13E,17Z)-3OH(5,6,15)); PA(24:0/22:0); PA(24:0/22:1(13Z)); PA(24:0/22:2(13Z,16Z)); PA(24:0/22:4(7Z,10Z,13Z,16Z)); PA(24:0/22:5(4Z,7Z,10Z,13Z,16Z)); PA(24:0/22:5(4Z,7Z,10Z,13Z,19Z)-O(16,17)); PA(24:0/22:5(7Z,10Z,13Z,16Z,19Z)); PA(24:0/22:6(4Z,7Z,10Z,12E,16Z,19Z)-OH(14)); PA(24:0/22:6(4Z,7Z,10Z,13E,15E,19Z)-OH(17)); PA(24:0/22:6(4Z,7Z,10Z,13Z,16Z,19Z)); PA(24:0/22:6(4Z,7Z,11E,13Z,15E,19Z)-2OH(10S,17)); PA(24:0/22:6(4Z,8Z,10Z,13Z,16Z,19Z)-OH(7)); PA(24:0/22:6(5Z,7Z,10Z,13Z,16Z,19Z)-OH(4)); PA(24:0/22:6(5Z,8E,10Z,13Z,15E,19Z)-2OH(7S, 17S)); PA(24:0/24:0); PA(24:0/24:1(15Z)); PA(24:0/5-iso PGF2VI); PA(24:0/6 keto-PGF1alpha); PA(24:0/LTE4); PA(24:0/PGD1); PA(24:0/PGD2); PA(24:0/PGE1); PA(24:0/PGE2); PA(24:0/PGF1alpha); PA(24:0/PGF2alpha); PA(24:0/PGJ2); PA(24:0/TXB2); PA(24:1(15Z)/14:0); PA(24:1(15Z)/14:1(9Z)); PA(24:1(15Z)/15:0); PA(24:1(15Z)/16:0); PA(24:1(15Z)/16:1(9Z)); PA(24:1(15Z)/18:0); PA(24:1(15Z)/18:1(11Z)); PA(24:1(15Z)/18:1(12Z)-2OH(9,10)); PA(24:1(15Z)/18:1(12Z)-O(9S,10R)); PA(24:1(15Z)/18:1(9Z)); PA(24:1(15Z)/18:1(9Z)-O(12,13)); PA(24:1(15Z)/18:2(10E,12Z)+=O(9)); PA(24:1(15Z)/18:2(9Z,11E)+=O(13)); PA(24:1(15Z)/18:2(9Z,12Z)); PA(24:1(15Z)/18:3(10,12,15)-OH(9)); PA(24:1(15Z)/18:3(6Z,9Z,12Z)); PA(24:1(15Z)/18:3(9,11,15)-OH(13)); PA(24:1(15Z)/18:3(9Z,12Z,15Z)); PA(24:1(15Z)/18:4(6Z,9Z,12Z,15Z)); PA(24:1(15Z)/20:0); PA(24:1(15Z)/20:1(11Z)); PA(24:1(15Z)/20:2(11Z,14Z)); PA(24:1(15Z)/20:3(5Z,11Z,14Z)-O(8,9)); PA(24:1(15Z)/20:3(5Z,8Z,11Z)); PA(24:1(15Z)/20:3(5Z,8Z,11Z)-O(14R,15S)); PA(24:1(15Z)/20:3(5Z,8Z,14Z)-O(11S,12R)); PA(24:1(15Z)/20:3(6,8,11)-OH(5)); PA(24:1(15Z)/20:3(8Z,11Z,14Z)); PA(24:1(15Z)/20:3(8Z,11Z,14Z)-2OH(5,6)); PA(24:1(15Z)/20:3(8Z,11Z,14Z)-O(5,6)); PA(24:1(15Z)/20:4(5E,8Z,12Z,14Z)-OH(11R)); PA(24:1(15Z)/20:4(5Z,7E,11Z,14Z)-OH(9)); PA(24:1(15Z)/20:4(5Z,8Z,10E,14Z)-OH(12S)); PA(24:1(15Z)/20:4(5Z,8Z,11Z,13E)+=O(15)); PA(24:1(15Z)/20:4(5Z,8Z,11Z,13E)-OH(15S)); PA(24:1(15Z)/20:4(5Z,8Z,11Z,14Z)); PA(24:1(15Z)/20:4(5Z,8Z,11Z,14Z)-OH(16R)); PA(24:1(15Z)/20:4(5Z,8Z,11Z,14Z)-OH(17)); PA(24:1(15Z)/20:4(5Z,8Z,11Z,14Z)-OH(18R)); PA(24:1(15Z)/20:4(5Z,8Z,11Z,14Z)-OH(19S)); PA(24:1(15Z)/20:4(5Z,8Z,11Z,14Z)-OH(20)); PA(24:1(15Z)/20:4(6E,8Z,11Z,13E)-2OH(5S,15S)); PA(24:1(15Z)/20:4(6E,8Z,11Z,14Z)+=O(5)); PA(24:1(15Z)/20:4(6E,8Z,11Z,14Z)-OH(5S)); PA(24:1(15Z)/20:4(6Z,8E,10E,14Z)-2OH(5S,12R)); PA(24:1(15Z)/20:4(7E,9E,11Z,13E)-3OH(5S,6R,15S)); PA(24:1(15Z)/20:4(8Z,11Z,14Z,17Z)); PA(24:1(15Z)/20:4(8Z,11Z,14Z,17Z)-2OH(5S,6R)); PA(24:1(15Z)/20:5(5Z,8Z,10E,14Z,17Z)-OH(12)); PA(24:1(15Z)/20:5(5Z,8Z,11Z,14Z,16E)-OH(18)); PA(24:1(15Z)/20:5(5Z,8Z,11Z,14Z,16E)-OH(18R)); PA(24:1(15Z)/20:5(5Z,8Z,11Z,14Z,17Z)); PA(24:1(15Z)/20:5(6E,8Z,11Z,14Z,17Z)-OH(5)); PA(24:1(15Z)/20:5(7Z,9Z,11E,13E,17Z)-3OH(5,6,15)); PA(24:1(15Z)/22:0); PA(24:1(15Z)/22:1(13Z)); PA(24:1(15Z)/22:2(13Z,16Z)); PA(24:1(15Z)/22:4(7Z,10Z,13Z,16Z)); PA(24:1(15Z)/22:5(4Z,7Z,10Z,13Z,16Z)); PA(24:1(15Z)/22:5(4Z,7Z,10Z,13Z,19Z)-O(16,17)); PA(24:1(15Z)/22:5(7Z,10Z,13Z,16Z,19Z)); PA(24:1(15Z)/22:6(4Z,7Z,10Z,12E,16Z,19Z)-OH(14)); PA(24:1(15Z)/22:6(4Z,7Z,10Z,13E,15E,19Z)-OH(17)); PA(24:1(15Z)/22:6(4Z,7Z,10Z,13Z,16Z,19Z)); PA(24:1(15Z)/22:6(4Z,7Z,11E,13Z,15E,19Z)-2OH(10S,17)); PA(24:1(15Z)/22:6(4Z,8Z,10Z,13Z,16Z,19Z)-OH(7)); PA(24:1(15Z)/22:6(5Z,7Z,10Z,13Z,16Z,19Z)-OH(4)); PA(24:1(15Z)/22:6(5Z,8E,10Z,13Z,15E,19Z)-2OH(7S, 17S)); PA(24:1(15Z)/24:0); PA(24:1(15Z)/24:1(15Z)); PA(24:1(15Z)/5-iso PGF2VI); PA(24:1(15Z)/6 keto-PGF1alpha); PA(24:1(15Z)/LTE4); PA(24:1(15Z)/PGD1); PA(24:1(15Z)/PGD2); PA(24:1(15Z)/PGE1); PA(24:1(15Z)/PGE2); PA(24:1(15Z)/PGF1alpha); PA(24:1(15Z)/PGF2alpha); PA(24:1(15Z)/PGJ2); PA(24:1(15Z)/TXB2); PA(2:0/18:1(12Z)-2OH(9,10)); PA(2:0/18:1(12Z)-O(9S,10R)); PA(2:0/18:1(9Z)-O(12,13)); PA(2:0/18:2(10E,12Z)+=O(9)); PA(2:0/18:2(9Z,11E)+=O(13)); PA(2:0/18:3(10,12,15)-OH(9)); PA(2:0/18:3(9,11,15)-OH(13)); PA(2:0/20:3(5Z,11Z,14Z)-O(8,9)); PA(2:0/20:3(5Z,8Z,11Z)-O(14R,15S)); PA(2:0/20:3(5Z,8Z,14Z)-O(11S,12R)); PA(2:0/20:3(6,8,11)-OH(5)); PA(2:0/20:3(8Z,11Z,14Z)-2OH(5,6)); PA(2:0/20:3(8Z,11Z,14Z)-O(5,6)); PA(2:0/20:4(5E,8Z,12Z,14Z)-OH(11R)); PA(2:0/20:4(5Z,7E,11Z,14Z)-OH(9)); PA(2:0/20:4(5Z,8Z,10E,14Z)-OH(12S)); PA(2:0/20:4(5Z,8Z,11Z,13E)+=O(15)); PA(2:0/20:4(5Z,8Z,11Z,13E)-OH(15S)); PA(2:0/20:4(5Z,8Z,11Z,14Z)-OH(16R)); PA(2:0/20:4(5Z,8Z,11Z,14Z)-OH(17)); PA(2:0/20:4(5Z,8Z,11Z,14Z)-OH(18R)); PA(2:0/20:4(5Z,8Z,11Z,14Z)-OH(19S)); PA(2:0/20:4(5Z,8Z,11Z,14Z)-OH(20)); PA(2:0/20:4(6E,8Z,11Z,13E)-2OH(5S,15S)); PA(2:0/20:4(6E,8Z,11Z,14Z)+=O(5)); PA(2:0/20:4(6E,8Z,11Z,14Z)-OH(5S)); PA(2:0/20:4(6Z,8E,10E,14Z)-2OH(5S,12R)); PA(2:0/20:4(7E,9E,11Z,13E)-3OH(5S,6R,15S)); PA(2:0/20:5(5Z,8Z,10E,14Z,17Z)-OH(12)); PA(2:0/20:5(5Z,8Z,11Z,14Z,16E)-OH(18)); PA(2:0/20:5(5Z,8Z,11Z,14Z,16E)-OH(18R)); PA(2:0/20:5(6E,8Z,11Z,14Z,17Z)-OH(5)); PA(2:0/20:5(7Z,9Z,11E,13E,17Z)-3OH(5,6,15)); PA(2:0/22:5(4Z,7Z,10Z,13Z,19Z)-O(16,17)); PA(2:0/22:6(4Z,7Z,10Z,12E,16Z,19Z)-OH(14)); PA(2:0/22:6(4Z,7Z,10Z,13E,15E,19Z)-OH(17)); PA(2:0/22:6(4Z,7Z,11E,13Z,15E,19Z)-2OH(10S,17)); PA(2:0/22:6(4Z,8Z,10Z,13Z,16Z,19Z)-OH(7)); PA(2:0/22:6(5Z,7Z,10Z,13Z,16Z,19Z)-OH(4)); PA(2:0/22:6(5Z,8E,10Z,13Z,15E,19Z)-2OH(7S, 17S)); PA(2:0/5-iso PGF2VI); PA(2:0/6 keto-PGF1alpha); PA(2:0/LTE4); PA(2:0/PGD1); PA(2:0/PGD2); PA(2:0/PGE1); PA(2:0/PGE2); PA(2:0/PGF1alpha); PA(2:0/PGF2alpha); PA(2:0/PGJ2); PA(2:0/TXB2); PA(5-iso PGF2VI/10:0); PA(5-iso PGF2VI/12:0); PA(5-iso PGF2VI/13:0); PA(5-iso PGF2VI/14:0); PA(5-iso PGF2VI/14:1(9Z)); PA(5-iso PGF2VI/15:0); PA(5-iso PGF2VI/16:0); PA(5-iso PGF2VI/17:0); PA(5-iso PGF2VI/18:0); PA(5-iso PGF2VI/18:1(11Z)); PA(5-iso PGF2VI/18:1(9Z)); PA(5-iso PGF2VI/18:2(9Z,11Z)); PA(5-iso PGF2VI/18:2(9Z,12Z)); PA(5-iso PGF2VI/18:3(6Z,9Z,12Z))